CoolingWater_MM_SEED_model (rprops/Ramlibacter--CW): Glyoxylate and dicarboxylate metabolism
Organism: an organism or community that the file does not name
15 reactions and 25 genes.
The model file names no subsystems; reactions are grouped by the subsystem or pathway that their identifiers have in BiGG, VMH, KEGG or MetaCyc, so a group may be only a fragment of its pathway.

1. rxn03440, EC 4.2.1.148
   L-erythro-3-Methylmalyl-CoA ⇌ H2O + Mesaconyl-CoA  (cytosol_1)
   Genes: Ga0182881_111311

2. hydroxypyruvate aldose ketose isomerase c1, EC 5.3.1.22
   Hydroxypyruvate ⇌ Tartronate semialdehyde  (cytosol_1)
   Genes: Ga0182881_101337 or Ga0182881_11004

3. 4 hydroxy 2 oxoglutarate glyoxylate lyase pyruvate forming c1, EC 4.1.3.16, 4.1.3.42
   4-Hydroxy-2-oxoglutarate ⇌ Pyruvate + Glyoxalate  (cytosol_1)
   Genes: (Ga0182881_106511 and Ga0182881_106511) or Ga0182881_106511

4. rxn03440, EC 4.2.1.148
   L-erythro-3-Methylmalyl-CoA ⇌ H2O + Mesaconyl-CoA  (cytosol_2)
   Genes: Ga0182890_108186

5. hydrogen peroxide hydrogen peroxide oxidoreductase c2, EC 1.11.1.21, 1.11.1.6
   2 H2O2 → 2 H2O + O2  (cytosol_2)
   Genes: Ga0182890_108270 or Ga0182890_108270

6. Glycerate NAD plus oxidoreductase c3, EC 1.1.1.60
   NAD + Glycerate ⇌ NADH + H+ + Tartronate semialdehyde  (cytosol_3)
   Genes: Ga0182879_106315 or Ga0182879_106315

7. hydroxypyruvate aldose ketose isomerase c3, EC 5.3.1.22
   Hydroxypyruvate ⇌ Tartronate semialdehyde  (cytosol_3)
   Genes: Ga0182879_10626

8. Glycerate NADP plus oxidoreductase c3, EC 1.1.1.60
   NADP + Glycerate ⇌ NADPH + H+ + Tartronate semialdehyde  (cytosol_3)
   Genes: Ga0182879_106315 or Ga0182879_106315

9. rxn03440, EC 4.2.1.148
   L-erythro-3-Methylmalyl-CoA ⇌ H2O + Mesaconyl-CoA  (cytosol_3)
   Genes: Ga0182879_109833 or Ga0182879_101437 or Ga0182879_101463 or Ga0182879_105885 or Ga0182879_103039 or Ga0182879_103738 or Ga0182879_101442 or Ga0182879_109359 or Ga0182879_103046 or Ga0182879_103914 or Ga0182879_101328

10. hydrogen peroxide hydrogen peroxide oxidoreductase c3, EC 1.11.1.21, 1.11.1.6
   2 H2O2 → 2 H2O + O2  (cytosol_3)
   Genes: (Ga0182879_106743 or Ga0182879_10586) or (Ga0182879_10586 or Ga0182879_106743)

11. glycine synthase c3, EC 1.4.4.2, 1.8.1.4, 2.1.2.10
   NAD + Glycine + Tetrahydrofolate ⇌ NADH + CO2 + NH3 + 5-10-Methylenetetrahydrofolate  (cytosol_3)
   Genes: Ga0182879_106143

12. 4 hydroxy 2 oxoglutarate glyoxylate lyase pyruvate forming c3, EC 4.1.3.16, 4.1.3.42
   4-Hydroxy-2-oxoglutarate ⇌ Pyruvate + Glyoxalate  (cytosol_3)
   Genes: (Ga0182879_110238 and Ga0182879_110238) or Ga0182879_110238

13. Formate NAD plus oxidoreductase c3, EC 1.17.1.9, 1.2.1.2
   NAD + Formate → NADH + CO2  (cytosol_3)
   Genes: Ga0182879_1062109

14. 2 Phosphoglycolate phosphohydrolase c3, EC 3.1.3.18
   H2O + 2-Phosphoglycolate → Phosphate + Glycolate  (cytosol_3)
   Genes: Ga0182879_106745

15. hydroxypyruvate carboxy lyase glycolaldehyde forming c2, EC 4.1.1.40
   Glycolaldehyde + CO2 → Hydroxypyruvate + H+  (cytosol_2)
   Genes: unknown gene

Genes: Ga0182881_111311, Ga0182881_101337, Ga0182881_11004, Ga0182881_106511, Ga0182890_108186, Ga0182890_108270, Ga0182879_106315, Ga0182879_109833, Ga0182879_101437, Ga0182879_101463, Ga0182879_105885, Ga0182879_103039, Ga0182879_103738, Ga0182879_101442, Ga0182879_109359, Ga0182879_103046, Ga0182879_103914, Ga0182879_101328, Ga0182879_10626, Ga0182879_106743, Ga0182879_10586, Ga0182879_106143, Ga0182879_110238, Ga0182879_1062109, Ga0182879_106745